Metabolic pathways - Colletotrichum fioriniae (part 10 of 11)
KEGG pathway cfj01100
Organism: Colletotrichum fioriniae (Eukaryotes > Fungi > Ascomycetes > Sordariomycetes)
Genes are placed on KEGG's reference pathway by orthology. The organism may not use every step.

[Further reactions]
* 1-Organyl-2-lyso-sn-glycero-3-phosphocholine <=> 1-Radyl-2-acyl-sn-glycero-3-phosphocholine. 1-Radyl-2-acyl-sn-glycero-3-phosphocholine + H2O <=> 1-Organyl-2-lyso-sn-glycero-3-phosphocholine + Carboxylate (R07387, EC 3.1.1.4). Catalysed by TAG lipase / steryl ester hydrolase / phospholipase A2 / LPA acyltransferase: CFIO01_09406; cytosolic phospholipase A2: CFIO01_09015.
* 2-Acetyl-1-alkyl-sn-glycero-3-phosphocholine <=> 1-Organyl-2-lyso-sn-glycero-3-phosphocholine. 2-Acetyl-1-alkyl-sn-glycero-3-phosphocholine + H2O <=> 1-Organyl-2-lyso-sn-glycero-3-phosphocholine + Acetate (R04452, EC 3.1.1.47). Catalysed by platelet-activating factor acetylhydrolase: CFIO01_01314, CFIO01_01609, CFIO01_06740; platelet-activating factor acetylhydrolase IB subunit alpha: CFIO01_02513.
* 1,2-Diacyl-sn-glycerol <=> Triacylglycerol. Phospholipid + 1,2-Diacyl-sn-glycerol <=> Lysophospholipid + Triacylglycerol (R05333, EC 2.3.1.158). Catalysed by phospholipid:diacylglycerol acyltransferase: CFIO01_08076.
* 1,2-Diacyl-sn-glycerol <=> Phosphatidate. CTP + 1,2-Diacyl-sn-glycerol <=> CDP + Phosphatidate (R09944, EC 2.7.1.174). Catalysed by diacylglycerol kinase (CTP): CFIO01_08444.
* N-Acetyl-D-glucosamine 6-phosphate <=> D-Glucosamine 6-phosphate. N-Acetyl-D-glucosamine 6-phosphate + H2O <=> D-Glucosamine 6-phosphate + Acetate (R02059, EC 3.5.1.25). Catalysed by N-acetylglucosamine-6-phosphate deacetylase: CFIO01_08239.
* cis-4-Hydroxy-D-proline <=> 1-Pyrroline-4-hydroxy-2-carboxylate. cis-4-Hydroxy-D-proline + Oxygen <=> 1-Pyrroline-4-hydroxy-2-carboxylate + Hydrogen peroxide (R04221, EC 1.4.3.3). Catalysed by D-amino-acid oxidase: CFIO01_08378, CFIO01_08563, CFIO01_11282, CFIO01_12986.
* 3-(Methylthio)propanoate <=> 1,2-Dihydroxy-5-(methylthio)pent-1-en-3-one. 1,2-Dihydroxy-5-(methylthio)pent-1-en-3-one + Oxygen <=> 3-(Methylthio)propanoate + Formate + CO (R07363, EC 1.13.11.53). Catalysed by 1,2-dihydroxy-3-keto-5-methylthiopentene dioxygenase: CFIO01_10656.
* 1-Aminocyclopropane-1-carboxylate <=> 2-Oxobutanoate. 1-Aminocyclopropane-1-carboxylate + H2O <=> 2-Oxobutanoate + Ammonia (R00997, EC 3.5.99.7). Catalysed by 1-aminocyclopropane-1-carboxylate deaminase: CFIO01_05429, CFIO01_07978.
* Ethylene oxide <=> Ethylene glycol. Ethylene oxide + H2O <=> Ethylene glycol (R05842, EC 3.3.2.10). Catalysed by soluble epoxide hydrolase / lipid-phosphate phosphatase: CFIO01_01948, CFIO01_02421, CFIO01_04356, CFIO01_06499, CFIO01_11995.
* Methanol <=> Formaldehyde. Methanol + Oxygen <=> Formaldehyde + Hydrogen peroxide (R00608, EC 1.1.3.13). Catalysed by alcohol oxidase: CFIO01_02658, CFIO01_03820, CFIO01_05227.
* Phytic acid <=> D-myo-Inositol 1,2,4,5,6-pentakisphosphate. Phytic acid + H2O <=> D-myo-Inositol 1,2,4,5,6-pentakisphosphate + Orthophosphate (R03371, EC 3.1.3.8). Catalysed by 3-phytase: CFIO01_05441.
* Phytic acid <=> 1-Diphosinositol pentakisphosphate. ATP + Phytic acid <=> ADP + 1-Diphosinositol pentakisphosphate (R05799, EC 2.7.4.24). Catalysed by inositol-hexakisphosphate/diphosphoinositol-pentakisphosphate 1-kinase: CFIO01_06897.
* 1-Diphosinositol pentakisphosphate <=> 1D-myo-Inositol 1,5-bis(diphosphate) 2,3,4,6-tetrakisphosphate. ATP + 1-Diphosinositol pentakisphosphate <=> ADP + 1D-myo-Inositol 1,5-bis(diphosphate) 2,3,4,6-tetrakisphosphate (R10548, EC 2.7.4.21). Catalysed by inositol-hexakisphosphate 5-kinase: CFIO01_09225.
* Phytic acid <=> 5-PP-InsP5. ATP + Phytic acid <=> ADP + 5-PP-InsP5 (R09087, EC 2.7.4.21). Catalysed by inositol-hexakisphosphate 5-kinase: CFIO01_09225.
* 5-PP-InsP5 <=> 1D-myo-Inositol 1,5-bis(diphosphate) 2,3,4,6-tetrakisphosphate. ATP + 5-PP-InsP5 <=> ADP + 1D-myo-Inositol 1,5-bis(diphosphate) 2,3,4,6-tetrakisphosphate (R08964, EC 2.7.4.24). Catalysed by inositol-hexakisphosphate/diphosphoinositol-pentakisphosphate 1-kinase: CFIO01_06897.
* Lactosylceramide <=> Globotriaosylceramide. H2O + Globotriaosylceramide <=> D-Galactose + Lactosylceramide (R05961, EC 3.2.1.22). Catalysed by alpha-galactosidase: CFIO01_01093, CFIO01_02759, CFIO01_03604, CFIO01_09179, CFIO01_11828, CFIO01_12353.
* Globotriaosylceramide <=> Globoside. H2O + Globoside <=> N-Acetyl-D-galactosamine + Globotriaosylceramide (R05963, EC 3.2.1.52). Catalysed by hexosaminidase: CFIO01_03880, CFIO01_06216, CFIO01_12019.
* GM3 <=> GM2. GM2 + H2O <=> GM3 + N-Acetyl-D-galactosamine (R06004, EC 3.2.1.52). Catalysed by hexosaminidase: CFIO01_03880, CFIO01_06216, CFIO01_12019.
* Pectate <=> D-Galacturonate. Pectate + H2O <=> D-Galacturonate + Pectate (R01982, EC 3.2.1.15, 3.2.1.67). Catalysed by polygalacturonase: CFIO01_05008, CFIO01_06209, CFIO01_07832, CFIO01_11240; galacturan 1,4-alpha-galacturonidase: CFIO01_03811, CFIO01_07917, CFIO01_10563, CFIO01_10717, CFIO01_12519, CFIO01_12781.
* Pectate <=> 4-(4-Deoxy-alpha-D-gluc-4-enuronosyl)-D-galacturonate. Pectate <=> 4-(4-Deoxy-alpha-D-gluc-4-enuronosyl)-D-galacturonate + Pectate (R02361, EC 4.2.2.2). Catalysed by pectate lyase: CFIO01_00905, CFIO01_02618, CFIO01_04994, CFIO01_06830, CFIO01_06838, CFIO01_11742, CFIO01_13707; pectate lyase: CFIO01_01745, CFIO01_03096, CFIO01_03826, CFIO01_04859, CFIO01_05323, CFIO01_06091, CFIO01_06826, CFIO01_07341, CFIO01_08715, CFIO01_10030, CFIO01_12039.
* Phosphatidylethanolamine <=> Phosphatidate. Phosphatidylethanolamine + H2O <=> Ethanolamine + Phosphatidate (R02051, EC 3.1.4.4). Catalysed by phospholipase D1/2: CFIO01_04472, CFIO01_05649, CFIO01_07747.
* CDP-diacylglycerol <=> Phosphatidylglycerophosphate. CDP-diacylglycerol + sn-Glycerol 3-phosphate <=> CMP + Phosphatidylglycerophosphate (R01801, EC 2.7.8.5). Catalysed by CDP-diacylglycerol---glycerol-3-phosphate 3-phosphatidyltransferase: CFIO01_09088.
* Phosphatidylglycerophosphate <=> Phosphatidylglycerol. Phosphatidylglycerophosphate + H2O <=> Phosphatidylglycerol + Orthophosphate (R02029, EC 3.1.3.27). Catalysed by phosphatidylglycerophosphatase: CFIO01_09545.
* CDP-diacylglycerol + Phosphatidylglycerol <=> Cardiolipin. Phosphatidylglycerol + CDP-diacylglycerol <=> Cardiolipin + CMP (R02030, EC 2.7.8.41). Catalysed by cardiolipin synthase (CMP-forming): CFIO01_10646.
* D-Glucose 6-phosphate <=> D-Glucose. ATP + D-Glucose <=> ADP + D-Glucose 6-phosphate (R00299, EC 2.7.1.1). Catalysed by hexokinase: CFIO01_01262, CFIO01_08237, CFIO01_13124, CFIO01_13484.
* D-Glucose 6-phosphate <=> D-Fructose 6-phosphate (R00771, EC 5.3.1.9). Catalysed by glucose-6-phosphate isomerase: CFIO01_03817.
* D-Glucose 6-phosphate <=> 1D-myo-Inositol 3-phosphate (R07324, EC 5.5.1.4). Catalysed by myo-inositol-1-phosphate synthase: CFIO01_04435.
* D-Ornithine <=> 5-Amino-2-oxopentanoic acid. D-Ornithine + H2O + Oxygen <=> 5-Amino-2-oxopentanoic acid + Ammonia + Hydrogen peroxide (R02457, EC 1.4.3.3). Catalysed by D-amino-acid oxidase: CFIO01_08378, CFIO01_08563, CFIO01_11282, CFIO01_12986.
* D-Ornithine <=> D-Arginine. D-Arginine + H2O <=> D-Ornithine + Urea (R02458, EC 3.5.3.10). Catalysed by guanidinobutyrase / D-arginase: CFIO01_02520, CFIO01_03351, CFIO01_06316, CFIO01_09213, CFIO01_09492.
* Lactosylceramide <=> Glucosylceramide. Lactosylceramide + H2O <=> Glucosylceramide + D-Galactose (R03355, EC 3.2.1.23). Catalysed by beta-galactosidase: CFIO01_00790, CFIO01_03574, CFIO01_05228.
* Lactosylceramide sulfate <=> Gangliotriaosylceramide-II3 sulfate. Gangliotriaosylceramide-II3 sulfate + H2O <=> Lactosylceramide sulfate + N-Acetyl-D-galactosamine (R12963, EC 3.2.1.52). Catalysed by hexosaminidase: CFIO01_03880, CFIO01_06216, CFIO01_12019.
* Glutathione <=> Cys-Gly. Glutathione + H2O <=> Cys-Gly + L-Glutamate (R00494, EC 3.4.19.13). Catalysed by gamma-glutamyltranspeptidase / glutathione hydrolase: CFIO01_00569, CFIO01_01997, CFIO01_04558.
* Cys-Gly <=> Glycine + L-Cysteine. Cys-Gly + H2O <=> L-Cysteine + Glycine (R00899, EC 3.4.13.-). Catalysed by Cys-Gly metallodipeptidase DUG1: CFIO01_04425.
* Glutathione <=> (5-L-Glutamyl)-L-amino acid. Glutathione + L-Amino acid <=> Cys-Gly + (5-L-Glutamyl)-L-amino acid (R01262, EC 2.3.2.2). Catalysed by gamma-glutamyltranspeptidase / glutathione hydrolase: CFIO01_00569, CFIO01_01997, CFIO01_04558.
* Glutathione <=> R-S-Glutathione. RX + Glutathione <=> Halide + R-S-Glutathione (R03522, EC 2.5.1.18). Catalysed by glutathione S-transferase: CFIO01_00980, CFIO01_01690, CFIO01_01839, CFIO01_01888, CFIO01_02120, CFIO01_04352, CFIO01_04742, CFIO01_05025, CFIO01_05980, CFIO01_09898, CFIO01_10066, CFIO01_11668, CFIO01_13029, CFIO01_13047.
* R-S-Glutathione <=> R-S-Cysteinylglycine. R-S-Glutathione + H2O <=> R-S-Cysteinylglycine + L-Glutamate (R03916, EC 2.3.2.2). Catalysed by gamma-glutamyltranspeptidase / glutathione hydrolase: CFIO01_00569, CFIO01_01997, CFIO01_04558.
* R-S-Cysteinylglycine <=> S-Substituted L-cysteine. R-S-Cysteinylglycine + H2O <=> S-Substituted L-cysteine + Glycine (R04951, EC 3.4.13.-). Catalysed by Cys-Gly metallodipeptidase DUG1: CFIO01_04425.
* Glutathione disulfide <=> Glutathione. 2 Glutathione + NADP+ <=> Glutathione disulfide + NADPH + H+ (R00115, EC 1.8.1.7). Catalysed by glutathione reductase (NADPH): CFIO01_07274.
* Glutathione <=> 5-Oxoproline + Cys-Gly. Glutathione <=> Cys-Gly + 5-Oxoproline (R11861, EC 4.3.2.7). Catalysed by glutathione-specific gamma-glutamylcyclotransferase: CFIO01_13643.
* Glutathione disulfide <=> Glutathione. 2 Glutathione + ROOH <=> Glutathione disulfide + H2O + ROH (R12578, EC 1.11.1.27). Catalysed by glutaredoxin/glutathione-dependent peroxiredoxin: CFIO01_09411.
* Dolichyl diphosphate <=> Dolichyl phosphate. Dolichyl diphosphate + H2O <=> Dolichyl phosphate + Orthophosphate (R01004, EC 3.6.1.43). Catalysed by dolichyldiphosphatase: CFIO01_06783.
* Nitroalkane <=> Nitrite. Ethylnitronate + Oxygen + Reduced FMN <=> Acetaldehyde + Nitrite + FMN + H2O (R00025, EC 1.13.12.16). Catalysed by nitronate monooxygenase: CFIO01_12889.
* P1,P3-Bis(5'-adenosyl) triphosphate <=> ADP. P1,P3-Bis(5'-adenosyl) triphosphate + H2O <=> ADP + AMP (R00187, EC 3.6.1.29). Catalysed by bis(5'-adenosyl)-triphosphatase: CFIO01_09106.
* 4-Hydroxy-2-oxoglutarate <=> Glyoxylate. 4-Hydroxy-2-oxoglutarate <=> Pyruvate + Glyoxylate (R00470, EC 4.1.3.16). Catalysed by 4-hydroxy-2-oxoglutarate aldolase: CFIO01_04102, CFIO01_04988, CFIO01_05142, CFIO01_05423, CFIO01_08392, CFIO01_08695, CFIO01_12712, CFIO01_13735.
* L-Asparagine <=> L-Aspartate. L-Asparagine + H2O <=> L-Aspartate + Ammonia (R00485, EC 3.5.1.1). Catalysed by L-asparaginase: CFIO01_03871, CFIO01_05087, CFIO01_12263.
* Formamide <=> Ammonia. Formamide + H2O <=> Formate + Ammonia (R00524, EC 3.5.1.49). Catalysed by formamidase: CFIO01_04061.
* Nitrile <=> Ammonia. Nitrile + 2 H2O <=> Carboxylate + Ammonia (R00540, EC 3.5.5.1). Catalysed by nitrilase: CFIO01_00812, CFIO01_01033, CFIO01_05593, CFIO01_06272, CFIO01_09230, CFIO01_12423.
* L-Asparagine <=> L-Aspartate. ATP + L-Aspartate + L-Glutamine + H2O <=> AMP + Diphosphate + L-Asparagine + L-Glutamate (R00578, EC 6.3.5.4). Catalysed by asparagine synthase (glutamine-hydrolysing): CFIO01_00294, CFIO01_01953, CFIO01_10213, CFIO01_12484, CFIO01_13027.
* ITP <=> IDP. ITP + H2O <=> IDP + Orthophosphate (R00719, EC 3.6.1.5). Catalysed by Golgi apyrase: CFIO01_00504.
* IDP <=> IMP. IDP + H2O <=> IMP + Orthophosphate (R00961, EC 3.6.1.5). Catalysed by Golgi apyrase: CFIO01_00504.
* ITP <=> IMP. ITP + H2O <=> IMP + Diphosphate (R00720, EC 3.6.1.66). Catalysed by XTP/dITP diphosphohydrolase: CFIO01_06907.
* ITP <=> IDP. ATP + IDP <=> ADP + ITP (R00722, EC 2.7.4.6). Catalysed by nucleoside-diphosphate kinase: CFIO01_01078.
* Ethanol <=> Acetaldehyde. Ethanol + NADP+ <=> Acetaldehyde + NADPH + H+ (R00746, EC 1.1.1.2). Catalysed by alcohol dehydrogenase (NADP+): CFIO01_00761, CFIO01_02831, CFIO01_04772, CFIO01_05139, CFIO01_05297, CFIO01_05735, CFIO01_09206.
* Ethanol <=> Acetaldehyde. Ethanol + NAD+ <=> Acetaldehyde + NADH + H+ (R00754, EC 1.1.1.1). Catalysed by S-(hydroxymethyl)glutathione dehydrogenase / alcohol dehydrogenase: CFIO01_02379; alcohol dehydrogenase, propanol-preferring: CFIO01_01777, CFIO01_04564, CFIO01_04677, CFIO01_05625, CFIO01_06602, CFIO01_08047, CFIO01_08868, CFIO01_09526, CFIO01_10723, CFIO01_13004.
* 2-(alpha-Hydroxyethyl)thiamine diphosphate <=> Acetaldehyde. Acetaldehyde + Thiamin diphosphate <=> 2-(alpha-Hydroxyethyl)thiamine diphosphate (R00755, EC 4.1.1.1). Catalysed by pyruvate decarboxylase: CFIO01_00984, CFIO01_06397, CFIO01_08087.
* Mannitol <=> D-Fructose. Mannitol + NAD+ <=> D-Fructose + NADH + H+ (R00868, EC 1.1.1.67). Catalysed by mannitol 2-dehydrogenase: CFIO01_01842.
* D-Sorbitol <=> D-Fructose. D-Sorbitol + NAD+ <=> D-Fructose + NADH + H+ (R00875, EC 1.1.1.14). Catalysed by L-iditol 2-dehydrogenase: CFIO01_03049, CFIO01_08026.
* Dolichyl phosphate D-mannose <=> GDP-mannose + Dolichyl phosphate. GDP-mannose + Dolichyl phosphate <=> GDP + Dolichyl phosphate D-mannose (R01009, EC 2.4.1.83). Catalysed by dolichol-phosphate mannosyltransferase: CFIO01_06148; dolichol phosphate-mannose biosynthesis regulatory protein: CFIO01_05706; dolichol-phosphate mannosyltransferase subunit 3: CFIO01_09978.
* D-Ribose <=> D-Ribose 5-phosphate. ATP + D-Ribose <=> ADP + D-Ribose 5-phosphate (R01051, EC 2.7.1.15). Catalysed by ribokinase: CFIO01_05400.
* ADP-ribose <=> D-Ribose 5-phosphate. ADP-ribose + H2O <=> AMP + D-Ribose 5-phosphate (R01054, EC 3.6.1.13, 3.6.1.-). Catalysed by ADP-ribose diphosphatase: CFIO01_06219, CFIO01_09783.
* Nicotinamide-beta-riboside <=> Nicotinamide. Nicotinamide-beta-riboside + H2O <=> Nicotinamide + D-Ribose (R01273, EC 3.2.2.3). Catalysed by uridine nucleosidase: CFIO01_11541.
* 2-Oxosuccinamate <=> Oxaloacetate. 2-Oxosuccinamate + H2O <=> Oxaloacetate + Ammonia (R00348, EC 3.5.1.3). Catalysed by omega-amidase: CFIO01_09856.
* Acyl-[acyl-carrier protein] <=> trans-2,3-Dehydroacyl-[acyl-carrier protein]. Acyl-[acyl-carrier protein] + NADP+ <=> trans-2,3-Dehydroacyl-[acyl-carrier protein] + NADPH + H+ (R01404, EC 1.3.1.-). Catalysed by fatty acid synthase subunit beta, fungi type: CFIO01_03118; mitochondrial enoyl-[acyl-carrier protein] reductase / trans-2-enoyl-CoA reductase: CFIO01_07523.
* Formamide <=> Hydrogen cyanide. Formamide <=> Hydrogen cyanide + H2O (R01408, EC 4.2.1.66). Catalysed by cyanide hydratase: CFIO01_02648.
* 5-Methylcytosine <=> Thymine. 5-Methylcytosine + H2O <=> Thymine + Ammonia (R01411, EC 3.5.4.1). Catalysed by cytosine/creatinine deaminase: CFIO01_02972.
* 1,4-beta-D-Xylan <=> D-Xylose. D-Xylose + 1,4-beta-D-Xylan <=> 1,4-beta-D-Xylan + H2O (R01433, EC 3.2.1.37). Catalysed by xylan 1,4-beta-xylosidase: CFIO01_01800; xylan 1,4-beta-xylosidase: CFIO01_06833.
* D-Arabinono-1,4-lactone <=> Dehydro-D-arabinono-1,4-lactone. D-Arabinono-1,4-lactone + Oxygen <=> Dehydro-D-arabinono-1,4-lactone + Hydrogen peroxide (R02715, EC 1.1.3.37). Catalysed by D-arabinono-1,4-lactone oxidase: CFIO01_11235.
* D-Xylose <=> Xylitol. Xylitol + NADP+ <=> D-Xylose + NADPH + H+ (R01431, EC 1.1.1.307, 1.1.1.431). Catalysed by D-xylose reductase: CFIO01_01300, CFIO01_01602.
* D-Xylose <=> Xylitol. Xylitol + NAD+ <=> D-Xylose + NADH + H+ (R09477, EC 1.1.1.307, 1.1.1.430). Catalysed by D-xylose reductase: CFIO01_01300, CFIO01_01602.
* Pyridoxal <=> Pyridoxine. Pyridoxine + NADP+ <=> Pyridoxal + NADPH + H+ (R01708, EC 1.1.1.65). Catalysed by pyridoxine 4-dehydrogenase: CFIO01_08406, CFIO01_12064.
* Pyridoxal <=> Pyridoxamine. Pyridoxamine + H2O + Oxygen <=> Pyridoxal + Ammonia + Hydrogen peroxide (R01710, EC 1.4.3.5). Catalysed by pyridoxamine 5'-phosphate oxidase: CFIO01_00177, CFIO01_12030.
* Pyridoxal <=> Pyridoxine. Pyridoxine + Oxygen <=> Pyridoxal + Hydrogen peroxide (R01711, EC 1.4.3.5). Catalysed by pyridoxamine 5'-phosphate oxidase: CFIO01_00177, CFIO01_12030.
* (R)-S-Lactoylglutathione <=> (R)-Lactate. (R)-S-Lactoylglutathione + H2O <=> Glutathione + (R)-Lactate (R01736, EC 3.1.2.6). Catalysed by hydroxyacylglutathione hydrolase: CFIO01_06766.
* O-Acetyl-L-homoserine <=> L-Homoserine. Acetyl-CoA + L-Homoserine <=> CoA + O-Acetyl-L-homoserine (R01776, EC 2.3.1.31). Catalysed by homoserine O-acetyltransferase/O-succinyltransferase: CFIO01_01181, CFIO01_03083.
* Quinate <=> 3-Dehydroquinate. Quinate + NAD+ <=> 3-Dehydroquinate + NADH + H+ (R01872, EC 1.1.1.24). Catalysed by quinate dehydrogenase: CFIO01_01549, CFIO01_09601.
* ADP-ribose <=> alpha-D-Ribose 1-phosphate. ADP-ribose + H2O <=> alpha-D-Ribose 1-phosphate + AMP (R01885, EC 3.6.1.21). Catalysed by ADP-sugar diphosphatase: CFIO01_09782.
* D-Glucosamine <=> D-Glucosamine 6-phosphate. ATP + D-Glucosamine <=> ADP + D-Glucosamine 6-phosphate (R01961, EC 2.7.1.1). Catalysed by hexokinase: CFIO01_01262, CFIO01_08237, CFIO01_13124, CFIO01_13484.
* O-Acetyl-L-homoserine <=> L-Homocysteine. O-Acetyl-L-homoserine + Thiosulfate + Thioredoxin + H+ <=> L-Homocysteine + Sulfite + Thioredoxin disulfide + Acetate (R02026). Catalysed by cystathionine gamma-synthase: CFIO01_10243, CFIO01_13309.
* Imidazole-4-acetaldehyde <=> Imidazole-4-acetate. Imidazole-4-acetaldehyde + NAD+ + H2O <=> Imidazole-4-acetate + NADH + H+ (R04065, EC 1.2.1.3). Catalysed by aldehyde dehydrogenase (NAD+): CFIO01_00375, CFIO01_00877, CFIO01_01939, CFIO01_04319, CFIO01_06659, CFIO01_07712.
* N-Methylhistamine <=> Methylimidazole acetaldehyde. N-Methylhistamine + H2O + Oxygen <=> Methylimidazole acetaldehyde + Ammonia + Hydrogen peroxide (R04674, EC 1.4.3.4). Catalysed by monoamine oxidase: CFIO01_04670, CFIO01_07704.
* D-Mannitol 1-phosphate <=> D-Fructose 6-phosphate. D-Mannitol 1-phosphate + NAD+ <=> D-Fructose 6-phosphate + NADH + H+ (R00758, EC 1.1.1.17). Catalysed by mannitol-1-phosphate 5-dehydrogenase: CFIO01_03816.
* 5alpha-Pregnane-3,20-dione <=> Progesterone. 5alpha-Pregnane-3,20-dione + NADP+ <=> Progesterone + NADPH + H+ (R02208, EC 1.3.1.22). Catalysed by 3-oxo-5-alpha-steroid 4-dehydrogenase 3 / polyprenol reductase: CFIO01_11465.
* Arachidonate <=> Phosphatidylcholine. Phosphatidylcholine + H2O <=> 1-Acyl-sn-glycero-3-phosphocholine + Arachidonate (R01317, EC 3.1.1.4). Catalysed by TAG lipase / steryl ester hydrolase / phospholipase A2 / LPA acyltransferase: CFIO01_09406; cytosolic phospholipase A2: CFIO01_09015.
* 14,15-EET <=> 14,15-DHET. 14,15-EET + H2O <=> 14,15-DHET (R07108, EC 3.3.2.10). Catalysed by soluble epoxide hydrolase / lipid-phosphate phosphatase: CFIO01_01948, CFIO01_02421, CFIO01_04356, CFIO01_06499, CFIO01_11995.
* 11,12-EET <=> 11,12-DHET. 11,12-EET + H2O <=> 11,12-DHET (R07109, EC 3.3.2.10). Catalysed by soluble epoxide hydrolase / lipid-phosphate phosphatase: CFIO01_01948, CFIO01_02421, CFIO01_04356, CFIO01_06499, CFIO01_11995.
* 8,9-EET <=> 8,9-DHET. 8,9-EET + H2O <=> 8,9-DHET (R07110, EC 3.3.2.10). Catalysed by soluble epoxide hydrolase / lipid-phosphate phosphatase: CFIO01_01948, CFIO01_02421, CFIO01_04356, CFIO01_06499, CFIO01_11995.
* 5,6-EET <=> 5,6-DHET. 5,6-EET + H2O <=> 5,6-DHET (R07111, EC 3.3.2.10). Catalysed by soluble epoxide hydrolase / lipid-phosphate phosphatase: CFIO01_01948, CFIO01_02421, CFIO01_04356, CFIO01_06499, CFIO01_11995.
* Arachidonate <=> 8(S)-HPETE. Arachidonate + Oxygen <=> 8(S)-HPETE (R07053, EC 1.13.11.-). Catalysed by arachidonate 15-lipoxygenase (second type) / 8-lipoxygenase (S-type): CFIO01_03116.
* Nicotinamide-beta-riboside <=> Nicotinamide D-ribonucleotide. Nicotinamide D-ribonucleotide + H2O <=> Nicotinamide-beta-riboside + Orthophosphate (R02323, EC 3.1.3.-). Catalysed by IMP and pyridine-specific 5'-nucleotidase: CFIO01_08488; pyrimidine and pyridine-specific 5'-nucleotidase: CFIO01_00806, CFIO01_08467.
* Nicotinamide D-ribonucleotide <=> NAD+. NAD+ + H2O <=> AMP + Nicotinamide D-ribonucleotide (R00103, EC 3.6.1.22). Catalysed by NAD+ diphosphatase: CFIO01_12838.
* Nicotinamide D-ribonucleotide <=> NAD+. ATP + Nicotinamide D-ribonucleotide <=> Diphosphate + NAD+ (R00137, EC 2.7.7.1, 2.7.7.18). Catalysed by nicotinamide mononucleotide adenylyltransferase: CFIO01_00834; nicotinamide-nucleotide adenylyltransferase: CFIO01_09217.
* Nicotinamide-beta-riboside <=> Nicotinamide D-ribonucleotide. ATP + Nicotinamide-beta-riboside <=> ADP + Nicotinamide D-ribonucleotide (R02324, EC 2.7.1.22). Catalysed by nicotinamide/nicotinate riboside kinase: CFIO01_10181.
* L-Rhamnofuranose <=> L-Rhamnono-1,4-lactone. L-Rhamnofuranose + NAD+ <=> L-Rhamnono-1,4-lactone + NADH + H+ (R03942, EC 1.1.1.173). Catalysed by L-rhamnose 1-dehydrogenase: CFIO01_07064, CFIO01_09199.
* L-Rhamnono-1,4-lactone <=> L-Rhamnonate. L-Rhamnono-1,4-lactone + H2O <=> L-Rhamnonate (R03772, EC 3.1.1.65). Catalysed by L-rhamnono-1,4-lactonase: CFIO01_13109.
* L-Rhamnonate <=> 2-Dehydro-3-deoxy-L-rhamnonate. L-Rhamnonate <=> 2-Dehydro-3-deoxy-L-rhamnonate + H2O (R03774, EC 4.2.1.90). Catalysed by L-rhamnonate dehydratase: CFIO01_07065.
* 2-Dehydro-3-deoxy-L-rhamnonate <=> (S)-Lactaldehyde. 2-Dehydro-3-deoxy-L-rhamnonate <=> (S)-Lactaldehyde + Pyruvate (R02261, EC 4.1.2.53). Catalysed by 2-keto-3-deoxy-L-rhamnonate aldolase: CFIO01_01164.
* Deoxycytidine <=> Deoxyuridine. Deoxycytidine + H2O <=> Deoxyuridine + Ammonia (R02485, EC 3.5.4.5). Catalysed by cytidine deaminase: CFIO01_02984.
* Cinnamoyl-CoA <=> trans-Cinnamate. ATP + trans-Cinnamate + CoA <=> AMP + Diphosphate + Cinnamoyl-CoA (R02255, EC 6.2.1.12). Catalysed by 4-coumarate--CoA ligase: CFIO01_04869, CFIO01_06661, CFIO01_13161.
* (R)-S-Lactoylglutathione <=> Methylglyoxal. (R)-S-Lactoylglutathione <=> Glutathione + Methylglyoxal (R02530, EC 4.4.1.5). Catalysed by lactoylglutathione lyase: CFIO01_06358.
* Prostaglandin F2alpha <=> Prostaglandin E2. Prostaglandin F2alpha + NADP+ <=> Prostaglandin E2 + NADPH + H+ (R02581, EC 1.1.1.184, 1.1.1.189). Catalysed by carbonyl reductase 1: CFIO01_05935.
* N-Trimethyl-2-aminoethylphosphonate <=> CMP-N-trimethyl-2-aminoethylphosphonate. CTP + N-Trimethyl-2-aminoethylphosphonate <=> Diphosphate + CMP-N-trimethyl-2-aminoethylphosphonate (R02590, EC 2.7.7.15). Catalysed by choline-phosphate cytidylyltransferase: CFIO01_05771.
* beta-D-Fructose 6-phosphate <=> alpha-D-Glucose 6-phosphate. alpha-D-Glucose 6-phosphate <=> beta-D-Fructose 6-phosphate (R02740, EC 5.3.1.9). Catalysed by glucose-6-phosphate isomerase: CFIO01_03817.
* 2-Deoxy-D-ribose 5-phosphate <=> Deoxyribose. 2-Deoxy-D-ribose 5-phosphate + ADP <=> Deoxyribose + ATP (R02750, EC 2.7.1.15). Catalysed by ribokinase: CFIO01_05400.
* 3-Oxoacyl-[acyl-carrier protein] <=> (3R)-3-Hydroxyacyl-[acyl-carrier protein]. (3R)-3-Hydroxyacyl-[acyl-carrier protein] + NADP+ <=> 3-Oxoacyl-[acyl-carrier protein] + NADPH + H+ (R02767, EC 1.1.1.100). Catalysed by 3-oxoacyl-[acyl-carrier protein] reductase: CFIO01_04656, CFIO01_05657, CFIO01_06147, CFIO01_06847, CFIO01_07258, CFIO01_08920, CFIO01_09649, CFIO01_13621.
* XTP <=> Xanthosine 5'-phosphate. XTP + H2O <=> Xanthosine 5'-phosphate + Diphosphate (R02720, EC 3.6.1.66). Catalysed by XTP/dITP diphosphohydrolase: CFIO01_06907.
* 5-Hydroxyindoleacetaldehyde <=> Serotonin. Serotonin + H2O + Oxygen <=> 5-Hydroxyindoleacetaldehyde + Ammonia + Hydrogen peroxide (R02908, EC 1.4.3.4). Catalysed by monoamine oxidase: CFIO01_04670, CFIO01_07704.
* Pantetheine <=> Pantetheine 4'-phosphate. ATP + Pantetheine <=> ADP + Pantetheine 4'-phosphate (R02971, EC 2.7.1.33). Catalysed by type II pantothenate kinase: CFIO01_05109.
* Leukotriene B4 <=> Leukotriene A4. Leukotriene A4 + H2O <=> Leukotriene B4 (R03057, EC 3.3.2.6). Catalysed by leukotriene-A4 hydrolase: CFIO01_11619.
* O-Acetyl-L-homoserine <=> L-Cystathionine. O-Acetyl-L-homoserine + L-Cysteine <=> L-Cystathionine + Acetate (R03217, EC 2.5.1.48). Catalysed by cystathionine gamma-synthase: CFIO01_10243, CFIO01_13309.
* 4-Trimethylammoniobutanal <=> 4-Trimethylammoniobutanoate. 4-Trimethylammoniobutanal + NAD+ + H2O <=> 4-Trimethylammoniobutanoate + NADH + H+ (R03283, EC 1.2.1.3). Catalysed by aldehyde dehydrogenase (NAD+): CFIO01_00375, CFIO01_00877, CFIO01_01939, CFIO01_04319, CFIO01_06659, CFIO01_07712.
* Pseudouridine <=> Pseudouridine 5'-phosphate. ATP + Pseudouridine <=> ADP + Pseudouridine 5'-phosphate (R03315, EC 2.7.1.83). Catalysed by pseudouridylate synthase / pseudouridine kinase: CFIO01_11035.
* N6,N6,N6-Trimethyl-L-lysine <=> (3S)-3-Hydroxy-N6,N6,N6-trimethyl-L-lysine. N6,N6,N6-Trimethyl-L-lysine + 2-Oxoglutarate + Oxygen <=> (3S)-3-Hydroxy-N6,N6,N6-trimethyl-L-lysine + Succinate + CO2 (R03451, EC 1.14.11.8). Catalysed by trimethyllysine dioxygenase: CFIO01_13670.
* 2-Hydroxyglutarate <=> 2-Oxoglutarate. 2-Hydroxyglutarate + FAD <=> 2-Oxoglutarate + FADH2 (R03534, EC 1.1.99.2). Catalysed by 2-hydroxyglutarate dehydrogenase: CFIO01_00456.
* Cyanate <=> Carbamate. Cyanate + H+ + HCO3- <=> CO2 + Carbamate (R03546, EC 4.2.1.104). Catalysed by cyanate lyase: CFIO01_06917.
* Carbamate <=> Carbamoyl phosphate. ATP + Carbamate <=> ADP + Carbamoyl phosphate (R01395, EC 6.3.5.5). Catalysed by carbamoyl-phosphate synthase large subunit: CFIO01_03001; carbamoyl-phosphate synthase small subunit: CFIO01_05359; carbamoyl-phosphate synthase / aspartate carbamoyltransferase: CFIO01_12029.
* D-Allose 6-phosphate <=> D-Allulose 6-phosphate (R09030, EC 5.3.1.6). Catalysed by ribose 5-phosphate isomerase B: CFIO01_03075, CFIO01_06022.
* Linoleate <=> Phosphatidylcholine. Phosphatidylcholine + H2O <=> 1-Acyl-sn-glycero-3-phosphocholine + Linoleate (R07064, EC 3.1.1.4). Catalysed by TAG lipase / steryl ester hydrolase / phospholipase A2 / LPA acyltransferase: CFIO01_09406; cytosolic phospholipase A2: CFIO01_09015.
* Glutaminyl-tRNA <=> L-Glutamine. ATP + L-Glutamine + tRNA(Gln) <=> AMP + Diphosphate + Glutaminyl-tRNA (R03652, EC 6.1.1.18). Catalysed by glutaminyl-tRNA synthetase: CFIO01_04169.
* 5,6-Dihydroxyindole <=> Indole-5,6-quinone. 2 5,6-Dihydroxyindole + Oxygen <=> 2 Indole-5,6-quinone + 2 H2O (R04884, EC 1.14.18.1). Catalysed by tyrosinase: CFIO01_00121, CFIO01_00408, CFIO01_00576, CFIO01_00750, CFIO01_01072, CFIO01_01415, CFIO01_02736, CFIO01_03356, CFIO01_03581, CFIO01_03721, CFIO01_03730, CFIO01_03763, CFIO01_05091, CFIO01_05143, CFIO01_05264, CFIO01_05576, CFIO01_05578, CFIO01_05880, CFIO01_06632, CFIO01_07362, CFIO01_07616, CFIO01_08986, CFIO01_10726, CFIO01_10964, CFIO01_11228, CFIO01_11905, CFIO01_12464.
* Aminoacetone <=> Methylglyoxal. Aminoacetone + H2O + Oxygen <=> Methylglyoxal + Ammonia + Hydrogen peroxide (R02529, EC 1.4.3.21, 1.4.3.4). Catalysed by monoamine oxidase: CFIO01_04670, CFIO01_07704; primary-amine oxidase: CFIO01_00373, CFIO01_00821, CFIO01_01534, CFIO01_01780, CFIO01_01924, CFIO01_02243, CFIO01_05627, CFIO01_08053, CFIO01_08408, CFIO01_08978.
* Phylloquinone <=> Phylloquinol. Phylloquinone + NADH + H+ <=> Phylloquinol + NAD+ (R03816, EC 1.6.5.2). Catalysed by NAD(P)H dehydrogenase (quinone): CFIO01_06694.
* Tryparedoxin <=> Tryparedoxin disulfide. 2'-Deoxyribonucleoside diphosphate + Tryparedoxin disulfide + H2O <=> Ribonucleoside diphosphate + Tryparedoxin (R08363, EC 1.17.4.1). Catalysed by ribonucleoside-diphosphate reductase subunit M1: CFIO01_07462; ribonucleoside-diphosphate reductase subunit M2: CFIO01_03161.
* Protein lysine <=> Protein N6-methyl-L-lysine. Protein lysine + S-Adenosyl-L-methionine <=> Protein N6-methyl-L-lysine + S-Adenosyl-L-homocysteine (R03875, EC 2.1.1.354, 2.1.1.359, 2.1.1.360). Catalysed by [histone H3]-lysine4 N-trimethyltransferase ASH1L: CFIO01_08009; [histone H3]-lysine4 N-trimethyltransferase SETD1: CFIO01_10439; [histone H3]-lysine79 N-trimethyltransferase: CFIO01_01877; [histone H3]-lysine36 N-trimethyltransferase: CFIO01_08551.
